# Fructose and mannose metabolism - Brevundimonas sp. NIBR11
KEGG pathway bren00051
Organism: Brevundimonas sp. NIBR11 (Prokaryotes > Bacteria > Alphaproteobacteria > Brevundimonas)
Derived from the reference map by orthology, which does not show that the pathway is active here.
Only part of this genome's gene assignments is listed here.
Class: Metabolism > Carbohydrate metabolism

GDP-D-Rha biosynthesis, GDP-Man => GDP-D-Rha (module M01018, complete in this genome):
(1) GDP-mannose => GDP-4-dehydro-6-deoxy-D-mannose. GDP-mannose <=> GDP-4-dehydro-6-deoxy-D-mannose + H2O (R00888, EC 4.2.1.47). Catalysed by GDPmannose 4,6-dehydratase: gmd (KKHFBJBL_02535).
(2) GDP-4-dehydro-6-deoxy-D-mannose <=> GDP-6-deoxy-D-mannose. GDP-6-deoxy-D-mannose + NAD+ <=> GDP-4-dehydro-6-deoxy-D-mannose + NADH + H+ (R03397, EC 1.1.1.281). Catalysed by GDP-4-dehydro-6-deoxy-D-mannose reductase: rmd (KKHFBJBL_02536). Alternatively: GDP-6-deoxy-D-mannose + NADP+ <=> GDP-4-dehydro-6-deoxy-D-mannose + NADPH + H+ (R03399, EC 1.1.1.281). Catalysed by GDP-4-dehydro-6-deoxy-D-mannose reductase: rmd.

Further reactions:
D-Mannose 6-phosphate <=> D-Mannose 1-phosphate (R01818, EC 5.4.2.8). Catalysed by phosphomannomutase / phosphoglucomutase: algC (KKHFBJBL_02947).
D-Fructose => D-Fructose 6-phosphate. ATP + D-Fructose <=> ADP + D-Fructose 6-phosphate (R00760, EC 2.7.1.4). Catalysed by fructokinase: mak (KKHFBJBL_00545).
D-Fructose 1,6-bisphosphate => D-Fructose 6-phosphate. D-Fructose 1,6-bisphosphate + H2O <=> D-Fructose 6-phosphate + Orthophosphate (R00762, EC 3.1.3.11). Catalysed by fructose-1,6-bisphosphatase II / sedoheptulose-1,7-bisphosphatase: glpX (KKHFBJBL_01316).
D-Fructose 1,6-bisphosphate <=> D-Glyceraldehyde 3-phosphate. D-Fructose 1,6-bisphosphate <=> Glycerone phosphate + D-Glyceraldehyde 3-phosphate (R01068, EC 4.1.2.13). Catalysed by fructose-bisphosphate aldolase, class II: fda (KKHFBJBL_00493).
D-Glyceraldehyde 3-phosphate <=> Glycerone phosphate (R01015, EC 5.3.1.1). Catalysed by triosephosphate isomerase (TIM): tpiA (KKHFBJBL_01406).
D-Fructose 1-phosphate <=> Glycerone phosphate + D-Glyceraldehyde (R02568, EC 4.1.2.13). Catalysed by fructose-bisphosphate aldolase, class II: fda.
D-Mannose => D-Mannose 6-phosphate. Protein N(pi)-phospho-L-histidine + D-Mannose <=> Protein histidine + D-Mannose 6-phosphate (R02630, EC 2.7.1.191). Catalysed by mannose PTS system EIIA component: manX (KKHFBJBL_02773).
L-Rhamnofuranose => L-Rhamnono-1,4-lactone. L-Rhamnofuranose + NAD+ <=> L-Rhamnono-1,4-lactone + NADH + H+ (R03942, EC 1.1.1.173). Catalysed by L-rhamnose 1-dehydrogenase: fabG_4 (KKHFBJBL_02136).
L-Rhamnonate => 2-Dehydro-3-deoxy-L-rhamnonate. L-Rhamnonate <=> 2-Dehydro-3-deoxy-L-rhamnonate + H2O (R03774, EC 4.2.1.90). Catalysed by L-rhamnonate dehydratase: rhmD (KKHFBJBL_02134).
2-Dehydro-3-deoxy-L-rhamnonate => 2,4-Diketo-3-deoxy-L-fuconate. 2-Dehydro-3-deoxy-L-rhamnonate + NAD+ <=> 2,4-Diketo-3-deoxy-L-fuconate + NADH + H+ (R11339, EC 1.1.1.401). Catalysed by 2-dehydro-3-deoxy-L-rhamnonate dehydrogenase (NAD+): LRA5 (KKHFBJBL_02132).
L-Rhamnose => L-Rhamnono-1,4-lactone. L-Rhamnose + NADP+ <=> L-Rhamnono-1,4-lactone + NADPH + H+ (R10788, EC 1.1.1.377, 1.1.1.378). Catalysed by L-rhamnose 1-dehydrogenase: fabG_4.
L-Rhamnose => L-Rhamnono-1,4-lactone. L-Rhamnose + NAD+ <=> L-Rhamnono-1,4-lactone + NADH + H+ (R10995, EC 1.1.1.378). Catalysed by L-rhamnose 1-dehydrogenase: fabG_4.

Modules complete in this genome:
GDP-D-Rha biosynthesis, GDP-Man => GDP-D-Rha (M01018)
